One subsystem of Lactobacillus jensenii IM11 (Tjmoutinho/Lactobacillus), a genome-scale metabolic model of Lactobacillus jensenii IM11: 7 reactions and 1 gene.
The model file names no subsystems; reactions are grouped by the subsystem or pathway that their identifiers have in BiGG, VMH, KEGG or MetaCyc, so a group may be only a fragment of its pathway.

- 2-Oxoglutarate + L-Tyrosine <-> L-Glutamate + p-hydroxyphenylpyruvate in the cytosol. L-Tyrosine:2-oxoglutarate aminotransferase (EC 2.6.1.1, 2.6.1.5, 2.6.1.57), encoded by 1434652_._3_._peg_._277.
- S-Adenosyl-L-methionine + 2-Octaprenyl-6-methoxy-1,4-benzoquinone -> S-Adenosyl-homocysteine + H+ + 2-Octaprenyl-3-methyl-6-methoxy-1,4-benzoquinone in the cytosol. rxn03397_c (EC 2.1.1.201), no gene assigned.
- NADPH + O2 + H+ + 2-Octaprenyl-3-methyl-6-methoxy-1,4-benzoquinone -> H2O + NADP + 2-Octaprenyl-3-methyl-5-hydroxy-6-methoxy-1,4-benzoquinone in the cytosol. 2-Octaprenyl-3-methyl-6-methoxy-1,4-benzoquinone ,NADPH2:oxygen oxidoreductase (EC 1.14.13.-), no gene assigned.
- S-Adenosyl-L-methionine + 2-Octaprenyl-3-methyl-5-hydroxy-6-methoxy-1,4-benzoquinone -> S-Adenosyl-homocysteine + H+ + Ubiquinone-8 in the cytosol. 3-demethylubiquinone-9 3-o-methyltransferase (EC 2.1.1.64), no gene assigned.
- S-Adenosyl-L-methionine + 2-Octaprenyl-6-hydroxyphenol -> S-Adenosyl-homocysteine + H+ + 2-Octaprenyl-6-methoxyphenol in the cytosol. S-adenosyl-L-methionine:3-(all-trans-octaprenyl)benzene-1,2-diol 2-O-methyltransferase (EC 2.1.1.222), no gene assigned.
- 4-Hydroxybenzoate + Farnesylfarnesylgeraniol -> PPi + H+ + 3-Octaprenyl-4-hydroxybenzoate in the cytosol. all-trans-octaprenyl-diphosphate:4-hydroxybenzoate 3-octaprenyltransferase (EC 2.5.1.-, 2.5.1.39), no gene assigned.
- H+ + 3-Octaprenyl-4-hydroxybenzoate -> CO2 + 2-Octaprenylphenol in the cytosol. 3-octaprenyl-4-hydroxybenzoate carboxy-lyase (EC 4.1.1.-), no gene assigned.

Subsystem: Ubiquinone and other terpenoid-quinone biosynthesis